aromatic biogenic amine degradation (bacteria) in an organism or community that the file does not name
Subsystem of Rectum.out.p_ctg.gfa.seq.fa.len.circular.fa.121 (ParkinsonLab/ChickenGIT_modeling), a genome-scale metabolic model of an organism or community that the file does not name. It holds 24 reactions and 2 genes.

1. 2,5-dioxopentanoate:NADP+ 5-oxidoreductase (rxn00196_c0), EC 1.2.1.26
   H2O + NADP + 2,5-Dioxopentanoate <=> 2 H+ + NADPH + 2-Oxoglutarate  (cytosol)
   Genes: Rectum_out_p_ctg_gfa_seq_fa_len_circular_601505_600060

2. Acetaldehyde:NAD+ oxidoreductase (rxn00506_c0), EC 1.2.1.5
   H2O + NAD + Acetaldehyde => 2 H+ + NADH + Acetate  (cytosol)
   Genes: Rectum_out_p_ctg_gfa_seq_fa_len_circular_601505_600060

3. 3-aminopropanal:NAD+ oxidoreductase (rxn00653_c0), EC 1.2.1.5
   2 H+ + NADH + beta-Alanine <=> H2O + NAD + 3-Aminopropanal  (cytosol)
   Genes: Rectum_out_p_ctg_gfa_seq_fa_len_circular_601505_600060

4. D-Glyceraldehyde:NAD+ oxidoreductase (rxn01286_c0), EC 1.2.1.3, 1.1.1.70
   H2O + NAD + D-Glyceraldehyde => 2 H+ + NADH + Glycerate  (cytosol)
   Genes: Rectum_out_p_ctg_gfa_seq_fa_len_circular_601505_600060

5. 4-Aminobutyraldehyde:NAD+ oxidoreductase (rxn01459_c0), EC 1.2.1.3, 1.1.1.70
   H2O + NADP + 4-Aminobutanal => 2 H+ + NADPH + GABA  (cytosol)
   Genes: Rectum_out_p_ctg_gfa_seq_fa_len_circular_601505_600060

6. 4-aminobutanal:NAD+ 1-oxidoreductase (rxn01851_c0), EC 1.2.1.3, 1.1.1.70
   H2O + NAD + 4-Aminobutanal => 2 H+ + NADH + GABA  (cytosol)
   Genes: Rectum_out_p_ctg_gfa_seq_fa_len_circular_601505_600060

7. Indole-3-acetaldehyde:NAD+ oxidoreductase (rxn01937_c0), EC 1.2.1.3, 1.1.1.70
   H2O + NAD + Indoleacetaldehyde <=> 2 H+ + NADH + Indoleacetate  (cytosol)
   Genes: Rectum_out_p_ctg_gfa_seq_fa_len_circular_601505_600060

8. 4-Hydroxyphenylacetaldehyde:NAD+ oxidoreductase (rxn01943_c0), EC 1.2.1.5
   H2O + NAD + 4-Hydroxyphenylacetaldehyde <=> 2 H+ + NADH + 4-Hydroxyphenylacetate  (cytosol)
   Genes: Rectum_out_p_ctg_gfa_seq_fa_len_circular_601475_600048

9. 2-Propyn-1-al:NAD+ oxidoreductase (rxn02106_c0), EC 1.2.1.3, 1.1.1.70
   H2O + NAD + 2-Propyn-1-al <=> 2 H+ + NADH + Propynoate  (cytosol)
   Genes: Rectum_out_p_ctg_gfa_seq_fa_len_circular_601505_600060

10. D-Glucuronolactone:NAD+ oxidoreductase (rxn02122_c0), EC 1.2.1.3, 1.1.1.70
   2 H2O + NAD + Glucurone => 3 H+ + NADH + D-Glucarate  (cytosol)
   Genes: Rectum_out_p_ctg_gfa_seq_fa_len_circular_601505_600060

11. 4-Trimethylammoniobutanal:NAD+ 1-oxidoreductase (rxn02350_c0), EC 1.2.1.3, 1.1.1.70
   H2O + NAD + 4-Trimethylammoniobutanal <=> 2 H+ + NADH + gamma-butyrobetaine  (cytosol)
   Genes: Rectum_out_p_ctg_gfa_seq_fa_len_circular_601505_600060

12. 3,4-Dihydroxyphenylacetaldehyde:NAD+ oxidoreductase (rxn02364_c0), EC 1.2.1.5
   H2O + NAD + Protocatechuatealdehyde <=> 2 H+ + NADH + Homoprotocatechuate  (cytosol)
   Genes: Rectum_out_p_ctg_gfa_seq_fa_len_circular_601505_600060

13. (S)-Methylmalonate semialdehyde:NAD+ oxidoreductase (rxn02729_c0), EC 1.2.1.3, 1.1.1.70
   H2O + NAD + 3-Oxo-2-methylpropanoate <=> 2 H+ + NADH + Methylmalonate  (cytosol)
   Genes: Rectum_out_p_ctg_gfa_seq_fa_len_circular_601505_600060

14. Imidazole acetaldehyde:NAD+ oxidoreductase (rxn02853_c0), EC 1.2.1.3, 1.1.1.70
   H2O + NAD + Imidazole acetaldehyde <=> 2 H+ + NADH + 4-Imidazoleacetate  (cytosol)
   Genes: Rectum_out_p_ctg_gfa_seq_fa_len_circular_601505_600060

15. 3alpha,7alpha-Dihydroxy-5beta-cholestan-26-al:NAD+ oxidoreductase (rxn03106_c0), EC 1.2.1.3, 1.1.1.70
   H2O + NAD + 3alpha,7alpha-Dihydroxy-5beta-cholestan-26-al <=> 2 H+ + NADH + 3alpha,7alpha-Dihydroxy-5beta-cholestanate  (cytosol)
   Genes: Rectum_out_p_ctg_gfa_seq_fa_len_circular_601505_600060

16. 3,4-Dihydroxymandelaldehyde:NAD+ oxidoreductase (rxn03335_c0), EC 1.2.1.5
   H2O + NAD + 3,4-Dihydroxymandelaldehyde <=> 2 H+ + NADH + Dihydroxymandelic acid  (cytosol)
   Genes: Rectum_out_p_ctg_gfa_seq_fa_len_circular_601505_600060

17. 3-Methoxy-4-hydroxyphenylglycolaldehyde:NAD+ oxidoreductase (rxn03343_c0), EC 1.2.1.5
   H2O + NAD + 3-Methoxy-4-hydroxyphenylglycolaldehyde <=> 2 H+ + NADH + Vanillylmandelic acid  (cytosol)
   Genes: Rectum_out_p_ctg_gfa_seq_fa_len_circular_601505_600060

18. 5-Hydroxyindoleacetaldehyde:NAD+ oxidoreductase (rxn03354_c0), EC 1.2.1.3, 1.1.1.70
   H2O + NAD + 5-Hydroxyindoleacetaldehyde <=> 2 H+ + NADH + 5-Hydroxyindoleacetate  (cytosol)
   Genes: Rectum_out_p_ctg_gfa_seq_fa_len_circular_601505_600060

19. N4-Acetylaminobutanal:NAD+ oxidoreductase (rxn03423_c0), EC 1.2.1.3, 1.1.1.70
   H2O + NAD + N4-Acetylaminobutanal <=> 2 H+ + NADH + 4-Acetamidobutanoate  (cytosol)
   Genes: Rectum_out_p_ctg_gfa_seq_fa_len_circular_601505_600060

20. Chloroacetaldehyde:NAD+ oxidoreductase (rxn03598_c0), EC 1.2.1.3, 1.1.1.70
   H2O + NAD + 2-Chloroethanal <=> 2 H+ + NADH + Chloroacetic acid  (cytosol)
   Genes: Rectum_out_p_ctg_gfa_seq_fa_len_circular_601505_600060

21. Aldehyde:NAD+ oxidoreductase (rxn04234_c0), EC 1.2.1.3, 1.1.1.70
   H2O + NAD + Perillaldehyde <=> 2 H+ + NADH + Perillic acid  (cytosol)
   Genes: Rectum_out_p_ctg_gfa_seq_fa_len_circular_601505_600060

22. 1-octanal dehydrogenase (NAD+) (rxn09975_c0), EC 1.2.1.3, 1.1.1.70
   H2O + NAD + octanal <=> 2 H+ + NADH + octanoate  (cytosol)
   Genes: Rectum_out_p_ctg_gfa_seq_fa_len_circular_601505_600060

23. fatty aldehyde dehydrogenase (rxn19124_c0), EC 1.2.1.3, 1.1.1.70
   H2O + NAD + 1-Octanal <=> 2 H+ + NADH + octanoate  (cytosol)
   Genes: Rectum_out_p_ctg_gfa_seq_fa_len_circular_601505_600060

24. 3-Butyn-1-al:NAD+ oxidoreductase (rxn33160_c0), EC 1.2.1.3, 1.1.1.70
   H2O + NAD + 3-Butyn-1-al <=> 2 H+ + NADH + 3-Butynoate  (cytosol)
   Genes: Rectum_out_p_ctg_gfa_seq_fa_len_circular_601505_600060

Genes: Rectum_out_p_ctg_gfa_seq_fa_len_circular_601505_600060, Rectum_out_p_ctg_gfa_seq_fa_len_circular_601475_600048